# Cardiolipin Biosynthesis CL(a-13:0/20:0/21:0/21:0) (SMP0328579)

Organism: Mus musculus
Category: Metabolite Pathway / Metabolic

## Description
Cardiolipin (CL) is an important component of the inner mitochondrial membrane where it constitutes about 20% of the total lipid composition. It is essential for the optimal function of numerous enzymes that are involved in mitochondrial energy metabolism (Wikipedia). Cardiolipin biosynthesis occurs mainly in the mitochondria, but there also exists an alternative synthesis route for CDP-diacylglycerol that takes place in the endoplasmic reticulum. This second route may supplement this pathway. All membrane-localized enzymes are coloured dark green in the image. First, dihydroxyacetone phosphate (or glycerone phosphate) from glycolysis is used by the cytosolic enzyme glycerol-3-phosphate dehydrogenase [NAD(+)] to synthesize sn-glycerol 3-phosphate. Second, the mitochondrial outer membrane enzyme glycerol-3-phosphate acyltransferase esterifies an acyl-group to the sn-1 position of sn-glycerol 3-phosphate to form 1-acyl-sn-glycerol 3-phosphate (lysophosphatidic acid or LPA). Third, the enzyme 1-acyl-sn-glycerol-3-phosphate acyltransferase converts LPA into phosphatidic acid (PA or 1,2-diacyl-sn-glycerol 3-phosphate) by esterifying an acyl-group to the sn-2 position of the glycerol backbone. PA is then transferred to the inner mitochondrial membrane to continue cardiolipin synthesis. Fourth, magnesium-dependent phosphatidate cytidylyltransferase catalyzes the conversion of PA into CDP-diacylglycerol. Fifth, CDP-diacylglycerol--glycerol-3-phosphate 3-phosphatidyltransferase synthesizes phosphatidylglycerophosphate (PGP). Sixth, phosphatidylglycerophosphatase and protein-tyrosine phosphatase dephosphorylates PGP to form phosphatidylglycerol (PG). Last, cardiolipin synthase catalyzes the synthesis of cardiolipin by transferring a phosphatidyl group from a second CDP-diacylglycerol to PG. It requires a divalent metal cation cofactor.

## References
PMID 3027100, PMID 3755721, PMID 3015943, PMID 1721057, PMID 16682971, PMID 16141072